37915.26 (emmamglass/ProbioticsAndWomensHealth): Exchange and demand reactions
Organism: Dietzia maris
50 reactions.

Boundary reactions, cytosol, leaves the system: Biomass.
Boundary reactions, extracellular, both ways: Choline; Mn2+; Phosphate; Na+; BIOT; L-Histidine; L-Methionine; Oxaloacetate; Fe2+; L-Phenylalanine; L-Valine; Citrate; Ca2+; Co2+; Pyridoxol; Tetrathionate; L-Leucine; Citrulline; Cl-; D-Fructose; Thiamin; Deoxycytidine; PAN; Riboflavin; Mg; Nitrate; L-Tryptophan; Adenosine; L-Proline; K+; H2O; H+; Nitrite; methymenaquinol 7; Sulfite; L-Alanine; L-Arginine; L-Asparagine; L-Aspartate; L-Cysteine; L-Glutamine; L-Glutamate; Glycine; L-Isoleucine; L-Lysine; L-Serine; L-Threonine; L-Tyrosine; D-Glucose.